One subsystem of Path2Models BMID000000142186, a genome-scale metabolic model of Geobacillus sp. GHH01: 7 reactions and 8 genes.
The model assigns no subsystems; reactions are grouped by the KEGG pathway of their KEGG reaction, so a group may be only a fragment of its pathway. Arrows are two-way because the pipeline did not curate directions.

1. ATP:D-glucose 6-phosphotransferase, EC 2.7.1.1, 2.7.1.2
   H(+) + beta-D-glucose 6-phosphate(2-) + ADP <-> ATP + D-glucopyranose  (intracellular)
   Genes: GHH_c25190

2. 1D-myo-Inositol 3-phosphate phosphohydrolase, EC 3.1.3.25
   H2O + 1D-myo-inositol 3-phosphate(2-) <-> myo-inositol + phosphate  (intracellular)
   Genes: GHH_c10060

3. dTDP-6-deoxy-L-talose:NADP+ 4-oxidoreductase, EC 1.1.1.133, 1.1.1.134
   H(+) + dTDP-4-dehydro-6-deoxy-L-mannose(2-) + NADPH <-> NADP(+) + dTDP-6-deoxy-beta-L-mannose  (intracellular)
   Genes: GHH_c33990

4. dTDP-4-dehydro-6-deoxy-D-glucose 3,5-epimerase, EC 5.1.3.13
   dTDP-4-dehydro-6-deoxy-L-mannose(2-) <-> dTDP-4-dehydro-6-deoxy-alpha-D-glucose  (intracellular)
   Genes: GHH_c34010

5. dTDPglucose 4,6-hydro-lyase, EC 4.2.1.46
   H2O + dTDP-4-dehydro-6-deoxy-alpha-D-glucose <-> dTDP-alpha-D-glucose  (intracellular)
   Genes: GHH_c34000

6. dTTP:alpha-D-glucose-1-phosphate thymidylyltransferase, EC 2.7.7.24, 2.7.7.33
   H(+) + diphosphate(3-) + dTDP-alpha-D-glucose <-> H(+) + dTTP(3-) + alpha-D-glucose 1-phosphate(2-)  (intracellular)
   Genes: GHH_c34020

7. alpha-D-Glucose 1-phosphate 1,6-phosphomutase, EC 5.4.2.2, 5.4.2.5
   beta-D-glucose 6-phosphate(2-) <-> alpha-D-glucose 1-phosphate(2-)  (intracellular)
   Genes: GHH_c03840 or GHH_c05500

Genes: GHH_c25190, GHH_c10060, GHH_c33990, GHH_c34010, GHH_c34000, GHH_c34020, GHH_c03840, GHH_c05500

Subsystem: Streptomycin biosynthesis